Lactobacillus plantarum strain 299v (Tjmoutinho/Lactobacillus): Galactose metabolism
Organism: Lactiplantibacillus plantarum
16 reactions and 21 genes.
The model file names no subsystems; reactions are grouped by the subsystem or pathway that their identifiers have in BiGG, VMH, KEGG or MetaCyc, so a group may be only a fragment of its pathway.

1. UDPglucose 4-epimerase, EC 5.1.3.2
   UDP-glucose <-> UDP-galactose  (cytosol)
   Genes: 1590_._349_._peg_._1155 or 1590_._349_._peg_._2308 or 1590_._349_._peg_._396 or 1590_._349_._peg_._950

2. UDP-D-galactopyranose furanomutase, EC 5.4.99.9
   UDP-galactose <-> UDP-D-galacto-1,4-furanose  (cytosol)
   Genes: 1590_._349_._peg_._2279 or 1590_._349_._peg_._2325

3. UTP:alpha-D-galactose-1-phosphate uridylyltransferase, EC 2.7.7.10
   UTP + D-Galactose 1-phosphate <-> PPi + UDP-galactose  (cytosol)
   Genes: 1590_._349_._peg_._8 or 1590_._349_._peg_._949

4. D-Galactose 6-phosphate ketol-isomerase, EC 5.3.1.26
   6-Phospho-D-galactose <-> D-Tagatose 6-phosphate  (cytosol)
   Genes: 1590_._349_._peg_._1004

5. UTP:D-Tagatose 6-phosphate 1-phosphotransferase, EC 2.7.1.11
   UTP + D-Tagatose 6-phosphate <-> UDP + H+ + D-Tagatose 1,6-biphosphate  (cytosol)
   Genes: 1590_._349_._peg_._1704 or 1590_._349_._peg_._2892

6. CTP:D-Tagatose 6-phosphate 1-phosphotransferase, EC 2.7.1.11
   CTP + D-Tagatose 6-phosphate <-> H+ + CDP + D-Tagatose 1,6-biphosphate  (cytosol)
   Genes: 1590_._349_._peg_._1704 or 1590_._349_._peg_._2892

7. ATP:D-tagatose-6-phosphate 1-phosphotransferase, EC 2.7.1.11, 2.7.1.144, 2.7.1.56
   ATP + D-Tagatose 6-phosphate <-> ADP + H+ + D-Tagatose 1,6-biphosphate  (cytosol)
   Genes: 1590_._349_._peg_._405 or 1590_._349_._peg_._2514 or (1590_._349_._peg_._1704 or 1590_._349_._peg_._2892) or 1590_._349_._peg_._951

8. ITP:D-Tagatose 6-phosphate 1-phosphotransferase, EC 2.7.1.11
   ITP + D-Tagatose 6-phosphate <-> H+ + IDP + D-Tagatose 1,6-biphosphate  (cytosol)
   Genes: 1590_._349_._peg_._1704 or 1590_._349_._peg_._2892

9. Galactitol-1-phosphate:NAD oxidoreductase, EC 1.1.1.-, 1.1.1.251
   NAD + Galactitol 1-phosphate <-> NADH + H+ + D-Tagatose 6-phosphate  (cytosol)
   Genes: 1590_._349_._peg_._995 or 1590_._349_._peg_._995

10. a-galactosidase (stachyose), EC 3.2.1.22
   H2O + Stachyose -> Galactose + Melitose  (cytosol)
   Genes: 1590_._349_._peg_._954

11. melibiose galactohydrolase, EC 3.2.1.22
   H2O + Melibiose <-> D-Glucose + Galactose  (cytosol)
   Genes: 1590_._349_._peg_._954

12. ATP:D-galactose 1-phosphotransferase, EC 2.7.1.6
   ATP + Galactose <-> ADP + H+ + D-Galactose 1-phosphate  (cytosol)
   Genes: 1590_._349_._peg_._951

13. Raffinose galactohydrolase, EC 3.2.1.22
   H2O + Melitose -> Sucrose + Galactose  (cytosol)
   Genes: 1590_._349_._peg_._954

14. sucrose glucohydrolase, EC 3.2.1.10, 3.2.1.20, 3.2.1.48
   H2O + Sucrose -> D-Glucose + D-Fructose  (cytosol)
   Genes: (1590_._349_._peg_._682 or 1590_._349_._peg_._696 or 1590_._349_._peg_._699) or 1590_._349_._peg_._2263

15. 2-dehydro-3-deoxy-D-galactonate-6-phosphate D-glyceraldehyde-3-phosphate-lyase (pyruvate-forming), EC 4.1.2.21, 4.1.2.55
   2-Dehydro-3-deoxy-D-galactonate 6-phosphate <-> Pyruvate + Glyceraldehyde3-phosphate  (cytosol)
   Genes: 1590_._349_._peg_._1606

16. rxn03838, EC 3.2.1.22
   H2O + Manninotriose -> Galactose + Melibiose  (cytosol)
   Genes: 1590_._349_._peg_._954